Gut microbiome atlas model msp_0649: Taurine and hypotaurine metabolism
Organism: Acidaminococcus sp. Marseille-P4266 (metagenomic species pangenome msp_0649)
3 reactions.
The model file names no subsystems; reactions are grouped by the subsystem or pathway that their identifiers have in BiGG, VMH, KEGG or MetaCyc, so a group may be only a fragment of its pathway.

1. Acetyl-CoA:orthophosphate acetyltransferase, EC 2.3.1.8
   Phosphate + Acetyl-CoA + H+ ⇌ CoA + Acetylphosphate  (cytosol)

2. ATP:acetate phosphotransferase, EC 2.7.2.1, 2.7.2.15
   ADP + Acetylphosphate → ATP + Acetate + H+  (cytosol)

3. (5-Glutamyl)-peptide:amino-acid 5-glutamyltransferase, EC 2.3.2.2
   H+ + Taurine + (5-L-Glutamyl)-peptide ⇌ 5-Glutamyl-taurine + Peptide  (cytosol)